Cardiolipin Biosynthesis CL(8:0/12:0/21:0/a-25:0) (SMP0668204)

Organism: Rattus norvegicus
Category: Metabolite Pathway / Metabolic
Propagated by homology from SMP0227206

Description:
Cardiolipin (CL) is an important component of the inner mitochondrial membrane where it constitutes about 20% of the total lipid composition. It is essential for the optimal function of numerous enzymes that are involved in mitochondrial energy metabolism (Wikipedia). Cardiolipin biosynthesis occurs mainly in the mitochondria, but there also exists an alternative synthesis route for CDP-diacylglycerol that takes place in the endoplasmic reticulum. This second route may supplement this pathway. All membrane-localized enzymes are coloured dark green in the image. First, dihydroxyacetone phosphate (or glycerone phosphate) from glycolysis is used by the cytosolic enzyme glycerol-3-phosphate dehydrogenase [NAD(+)] to synthesize sn-glycerol 3-phosphate. Second, the mitochondrial outer membrane enzyme glycerol-3-phosphate acyltransferase esterifies an acyl-group to the sn-1 position of sn-glycerol 3-phosphate to form 1-acyl-sn-glycerol 3-phosphate (lysophosphatidic acid or LPA). Third, the enzyme 1-acyl-sn-glycerol-3-phosphate acyltransferase converts LPA into phosphatidic acid (PA or 1,2-diacyl-sn-glycerol 3-phosphate) by esterifying an acyl-group to the sn-2 position of the glycerol backbone. PA is then transferred to the inner mitochondrial membrane to continue cardiolipin synthesis. Fourth, magnesium-dependent phosphatidate cytidylyltransferase catalyzes the conversion of PA into CDP-diacylglycerol. Fifth, CDP-diacylglycerol--glycerol-3-phosphate 3-phosphatidyltransferase synthesizes phosphatidylglycerophosphate (PGP). Sixth, phosphatidylglycerophosphatase and protein-tyrosine phosphatase dephosphorylates PGP to form phosphatidylglycerol (PG). Last, cardiolipin synthase catalyzes the synthesis of cardiolipin by transferring a phosphatidyl group from a second CDP-diacylglycerol to PG. It requires a divalent metal cation cofactor.

References:
PMID 15057822, PMID 22673903, PMID 15489334, PMID 15632090